One subsystem of AGORA2 Enterococcus faecium 9830512 2, a genome-scale metabolic model of Enterococcus faecium 9830512 2, version 2.01: 11 reactions and 10 genes.

- N-acetyl-D-glucosamine + ATP → N-acetyl-D-glucosamine 6-phosphate(2-) + ADP + H+ in the cytosol. N-Acetylglucosamine Kinase (EC 2.7.1.59), no gene assigned.
- N-acetyl-D-glucosamine 6-phosphate(2-) + H2O → Acetate + D-Glucosamine 6-phosphate in the cytosol. N-Acetylglucosamine-6-Phosphate Deacetylase (EC 3.5.1.25), encoded by SGK_RS13095.
- D-Glucosamine 6-phosphate + H2O → D-Fructose 6-phosphate + Ammonium in the cytosol. Glucosamine-6-Phosphate Deaminase (EC 3.5.99.6), encoded by SGK_RS06550.
- D-Fructose 6-phosphate + L-glutamine → D-Glucosamine 6-phosphate + L-glutamate in the cytosol. Glutamine-Fructose-6-Phosphate Transaminase (EC 2.6.1.16), encoded by 1157435.3.1603.peg.
- N-acetyl-D-mannosamine 6-phosphate(2-) ⇌ N-acetyl-D-glucosamine 6-phosphate(2-) in the cytosol. N-acetylmannosamine 6-phosphate epimerase (EC 5.1.3.9), encoded by SGK_RS11735.
- N-acetyl-D-mannosamine + ATP → N-acetyl-D-mannosamine 6-phosphate(2-) + ADP + H+ in the cytosol. N-Acetyl-D-Mannosamine Kinase (EC 2.7.1.60), encoded by SGK_RS09565.
- N-Acetyl-D-glucosamine 1-phosphate + H+ + UTP → Diphosphate + UDP-N-acetyl-alpha-D-glucosamine(2-) in the cytosol. UDP-N-Acetylglucosamine Diphosphorylase (EC 2.7.7.23), encoded by 1157435.3.554_5_4.peg.
- UDP-N-acetyl-alpha-D-glucosamine(2-) ⇌ UDP-N-acetyl-D-mannosamine in the cytosol. UDP-N-acetylglucosamine 2-epimerase (EC 5.1.3.14), no gene assigned.
- UDP-N-acetyl-D-mannosamine + Undecaprenyl diphospho N-acetyl-glucosamine ⇌ N-Acetyl-beta-D-mannosaminyl-1,4-N-acetyl-D- glucosaminyldiphosphoundecaprenol + H+ + UDP in the cytosol. beta-1,4-N-acetylmannosaminyltransferase (EC 2.4.1.187), no gene assigned.
- UDP-N-acetyl-alpha-D-glucosamine(2-) ⇌ UDP-N-acetyl-D-galactosamine(2-) in the cytosol. UDP-N-Acetylglucosamine 4-Epimerase (EC 5.1.3.7), encoded by SGK_RS10610 or SGK_RS14295.
- Phosphoenolpyruvate + UDP-N-acetyl-alpha-D-glucosamine(2-) ⇌ phosphate + UDP-N-acetyl-3-O-(1-carboxyvinyl)-D-glucosamine in the cytosol. UDP-N-acetylglucosamine 1-carboxyvinyltransferase (EC 2.5.1.7), encoded by SGK_RS09545 or SGK_RS14950.

Subsystem: Aminosugar metabolism